A KEGG organism pathway
Organism: Helicobacter pylori F16 (Prokaryotes > Bacteria > Campylobacterota > Helicobacter)
Derived from the reference map by orthology, which does not show that the pathway is active here.

Reactions:
D-Glucose 1-phosphate => UDP-glucose. UTP + D-Glucose 1-phosphate <=> Diphosphate + UDP-glucose (R00289, EC 2.7.7.9). Catalysed by UTP--glucose-1-phosphate uridylyltransferase: galU (HPF16_0655).
D-Glucose 1-phosphate <=> D-Glucose 6-phosphate (R08639, EC 5.4.2.2). Catalysed by phosphomannomutase / phosphoglucomutase: algC (HPF16_1210).
D-Glucose => D-Glucose 6-phosphate. ATP + D-Glucose <=> ADP + D-Glucose 6-phosphate (R00299, EC 2.7.1.2). Catalysed by glucokinase: glk (HPF16_1045).
D-Glucose 6-phosphate <=> D-Fructose 6-phosphate (R00771, EC 5.3.1.9). Catalysed by glucose-6-phosphate isomerase: pgi (HPF16_1106).

The pathway described above: Starch and sucrose metabolism - Helicobacter pylori F16
KEGG pathway hef00500
Class: Metabolism > Carbohydrate metabolism
